One subsystem of Gut microbiome atlas model msp_0469c, a genome-scale metabolic model of Bifidobacterium scardovii (metagenomic species pangenome msp_0469c): 14 reactions.
The model file names no subsystems; reactions are grouped by the subsystem or pathway that their identifiers have in BiGG, VMH, KEGG or MetaCyc, so a group may be only a fragment of its pathway.

- H2O + 2-Oxoglutaramate → NH3 + 2-Oxoglutarate in the cytosol. 2-Oxoglutaramate amidohydrolase (EC 3.5.1.3), no gene assigned.
- NADPH + 2-Oxoglutarate + L-Glutamine + H+ → NADP + 2 L-Glutamate in the cytosol. L-Glutamate:NADP+ oxidoreductase (transaminating) (EC 1.4.1.13), no gene assigned.
- ATP + NH3 + L-Glutamate → ADP + Phosphate + L-Glutamine + H+ in the cytosol. L-Glutamate:ammonia ligase (ADP-forming) (EC 6.3.1.2), no gene assigned.
- H2O + L-Glutamine → NH3 + L-Glutamate in the cytosol. L-Glutamine amidohydrolase (EC 3.5.1.2, 3.5.1.38, 6.3.5.5), no gene assigned.
- 2-Oxoglutarate + L-Alanine ⇌ Pyruvate + L-Glutamate in the cytosol. L-Alanine:2-oxoglutarate aminotransferase (EC 2.6.1.2), no gene assigned.
- 2-Oxoglutarate + L-Aspartate ⇌ L-Glutamate + Oxaloacetate in the cytosol. L-Aspartate:2-oxoglutarate aminotransferase (EC 2.6.1.1), no gene assigned.
- 2-Oxoglutarate + GABA ⇌ L-Glutamate + 4-Oxobutanoate in the cytosol. 4-Aminobutanoate:2-oxoglutarate aminotransferase (EC 2.6.1.19), no gene assigned.
- H2O + NADP + 4-Oxobutanoate → NADPH + Succinate + 2 H+ in the cytosol. Succinate-semialdehyde:NADP+ oxidoreductase (EC 1.2.1.16), no gene assigned.
- L-Glutamine + D-fructose-6-phosphate → L-Glutamate + D-Glucosamine phosphate in the cytosol. L-Glutamine:D-fructose-6-phosphate aminotransferase (hexose (EC 2.6.1.16), no gene assigned.
- NADPH + NH3 + 2-Oxoglutarate + H+ → H2O + NADP + L-Glutamate in the cytosol. L-Glutamate:NADP+ oxidoreductase (deaminating) (EC 1.4.1.3, 1.4.1.4), no gene assigned.
- H2O + 2-Oxosuccinamate → NH3 + Oxaloacetate in the cytosol. 2-Oxosuccinamate amidohydrolase (EC 3.5.1.3), no gene assigned.
- L-Aspartate → NH3 + Fumarate in the cytosol. L-Aspartate ammonia-lyase (EC 3.5.1.38, 4.3.1.1), no gene assigned.
- ATP + L-Aspartate + Citrulline ⇌ PPi + AMP + L-Argininosuccinate in the cytosol. L-Citrulline:L-aspartate ligase (AMP-forming) (EC 6.3.4.5), no gene assigned.
- L-Argininosuccinate → L-Arginine + Fumarate in the cytosol. N-(L-Argininosuccinate) arginie-lyase (EC 4.3.2.1), no gene assigned.

Subsystem: Alanine, aspartate and glutamate metabolism